Cardiolipin Biosynthesis CL(10:0/13:0/16:0/20:0) (SMP0177046)

Organism: Homo sapiens
Category: Metabolite Pathway / Metabolic

Summary:
Cardiolipin (CL) is an important component of the inner mitochondrial membrane where it constitutes about 20% of the total lipid composition. It is essential for the optimal function of numerous enzymes that are involved in mitochondrial energy metabolism (Wikipedia). Cardiolipin biosynthesis occurs mainly in the mitochondria, but there also exists an alternative synthesis route for CDP-diacylglycerol that takes place in the endoplasmic reticulum. This second route may supplement this pathway. All membrane-localized enzymes are coloured dark green in the image. First, dihydroxyacetone phosphate (or glycerone phosphate) from glycolysis is used by the cytosolic enzyme glycerol-3-phosphate dehydrogenase [NAD(+)] to synthesize sn-glycerol 3-phosphate. Second, the mitochondrial outer membrane enzyme glycerol-3-phosphate acyltransferase esterifies an acyl-group to the sn-1 position of sn-glycerol 3-phosphate to form 1-acyl-sn-glycerol 3-phosphate (lysophosphatidic acid or LPA). Third, the enzyme 1-acyl-sn-glycerol-3-phosphate acyltransferase converts LPA into phosphatidic acid (PA or 1,2-diacyl-sn-glycerol 3-phosphate) by esterifying an acyl-group to the sn-2 position of the glycerol backbone. PA is then transferred to the inner mitochondrial membrane to continue cardiolipin synthesis. Fourth, magnesium-dependent phosphatidate cytidylyltransferase catalyzes the conversion of PA into CDP-diacylglycerol. Fifth, CDP-diacylglycerol--glycerol-3-phosphate 3-phosphatidyltransferase synthesizes phosphatidylglycerophosphate (PGP). Sixth, phosphatidylglycerophosphatase and protein-tyrosine phosphatase dephosphorylates PGP to form phosphatidylglycerol (PG). Last, cardiolipin synthase catalyzes the synthesis of cardiolipin by transferring a phosphatidyl group from a second CDP-diacylglycerol to PG. It requires a divalent metal cation cofactor.

Reactions among these elements:
1. Dihydroxyacetone phosphate + NADH => Glycerol 3-phosphate + NAD; catalysed by Glycerol-3-phosphate dehydrogenase [NAD(+)], cytoplasmic (GPD1)
2. Decanoyl-CoA + Glycerol 3-phosphate => Coenzyme A + LysoPA(10:0/0:0); catalysed by Glycerol-3-phosphate acyltransferase (GPAM), glycerol-3-phosphate acyltransferase
3. LysoPA(10:0/0:0) + Tridecanoyl-CoA => Coenzyme A + PA(10:0/13:0); catalysed by 1-Acyl-sn-glycerol-3-phosphate acyltransferase epsilon

Proteins:
Glycerol-3-phosphate dehydrogenase [NAD(+)], cytoplasmic (GPD1, P21695); 1-Acyl-sn-glycerol-3-phosphate acyltransferase epsilon (AGPAT5, Q9NUQ2); Phosphatidate cytidylyltransferase 2 (CDS2, O95674); CDP-diacylglycerol--glycerol-3-phosphate 3-phosphatidyltransferase, mitochondrial (PGS1, Q32NB8); Phosphatidylglycerophosphatase and protein-tyrosine phosphatase 1 (PTPMT1, Q8WUK0); Cardiolipin synthase (CRLS1, Q9UJA2); Glycerol-3-phosphate acyltransferase

Genes in the diagram:
GPAM

Metabolites:
CDP-DG(16:0/20:0); Coenzyme A; Cytidine monophosphate; Cytidine triphosphate; Decanoyl-CoA; Dihydroxyacetone phosphate; Glycerol 3-phosphate; Hydrogen Ion; LysoPA(10:0/0:0); NAD; NADH; PA(10:0/13:0); PG(16:0/16:0); Phosphate; Pyrophosphate; Tridecanoyl-CoA; Water

References:
PMID 16678169, PMID 21173190, PMID 22409430, PMID 16460752, PMID 24549054, PMID 7772607, PMID 14702039, PMID 17974005